Organism: Homo sapiens
Category: Metabolic

Reactions
1. NADH + Dihydroxyacetone phosphate + Hydrogen Ion => NAD + Glycerol 3-phosphate; enzyme: Glycerol-3-phosphate dehydrogenase [NAD(+)], cytoplasmic (GPD1)
2. Eicosadienoyl-CoA + Glycerol 3-phosphate => Coenzyme A + LPA(20:2(11Z,14Z)/0:0); enzyme: Glycerol-3-phosphate acyltransferase 1, mitochondrial (GPAM)
3. Eicosatetraenoyl-CoA + LPA(20:2(11Z,14Z)/0:0) => Coenzyme A + PA(20:2(11Z,14Z)/20:4(8Z,11Z,14Z,17Z)); enzyme: 1-acyl-sn-glycerol-3-phosphate acyltransferase alpha (AGPAT1)
4. Water + PA(20:2(11Z,14Z)/20:4(8Z,11Z,14Z,17Z)) => DG(20:2(11Z,14Z)/20:4(8Z,11Z,14Z,17Z)/0:0) + Phosphate; enzyme: Phosphatidate phosphatase LPIN1 (LPIN1)
5. Osbondoyl-CoA + DG(20:2(11Z,14Z)/20:4(8Z,11Z,14Z,17Z)/0:0) => Coenzyme A + TG(20:2(11Z,14Z)/20:4(8Z,11Z,14Z,17Z)/22:5(4Z,7Z,10Z,13Z,16Z)); enzyme: Diacylglycerol O-acyltransferase 1 (DGAT1)

Linked pathways
Glycolysis via Dihydroxyacetone phosphate

Proteins
Glycerol-3-phosphate acyltransferase 1, mitochondrial (GPAM, Q9HCL2); Glycerol-3-phosphate dehydrogenase [NAD(+)], cytoplasmic (GPD1, P21695); 1-acyl-sn-glycerol-3-phosphate acyltransferase alpha (AGPAT1, Q99943); Diacylglycerol O-acyltransferase 1 (DGAT1, O75907); Phosphatidate phosphatase LPIN1 (LPIN1, Q14693)

Metabolites
Coenzyme A; DG(20:2(11Z,14Z)/20:4(8Z,11Z,14Z,17Z)/0:0); Dihydroxyacetone phosphate; Eicosadienoyl-CoA; Eicosatetraenoyl-CoA; Glycerol 3-phosphate; Hydrogen Ion; LPA(20:2(11Z,14Z)/0:0); NAD; NADH; Osbondoyl-CoA; PA(20:2(11Z,14Z)/20:4(8Z,11Z,14Z,17Z)); Phosphate; TG(20:2(11Z,14Z)/20:4(8Z,11Z,14Z,17Z)/22:5(4Z,7Z,10Z,13Z,16Z)); Water

Description
A triglyceride (TG, triacylglycerol, TAG, or triacylglyceride) is an ester derived from glycerol and three fatty acids. Triglycerides are the main constituents of body fat in humans and other animals, as well as vegetable fat. They are also present in the blood to enable the bidirectional transference of adipose fat and blood glucose from the liver, and are a major component of human skin oils. (Wikipedia) De novo biosynthesis of triglycerides is also known as the phosphatidic acid pathway, and it is mainly associated with the liver and adipose tissue. All membrane-localized enzymes are coloured dark green in the image. First, dihydroxyacetone phosphate (or glycerone phosphate) from glycolysis is used by the cytosolic enzyme glycerol-3-phosphate dehydrogenase [NAD(+)] to synthesize sn-glycerol 3-phosphate. Second, the mitochondrial outer membrane enzyme glycerol-3-phosphate acyltransferase esterifies an acyl-group to the sn-1 position of sn-glycerol 3-phosphate to form 1-acyl-sn-glycerol 3-phosphate (lysophosphatidic acid or LPA). The next three steps are localized to the endoplasmic reticulum membrane. The enzyme 1-acyl-sn-glycerol-3-phosphate acyltransferase converts LPA into phosphatidic acid (1,2-diacyl-sn-glycerol 3-phosphate) by esterifying an acyl-group to the sn-2 position of the glycerol backbone. Next, magnesium-dependent phosphatidate phosphatase catalyzes the conversion of phosphatidic acid into diacylglycerol. Last, the enzyme diacylglycerol O-acyltransferase synthesizes triacylglycerol from diacylglycerol and a fatty acyl-CoA.

References
PMID 18238778, PMID 21873652, PMID 16214399, PMID 8944226, PMID 24549054, PMID 7772607, PMID 14702039, PMID 17974005

Pathway: De Novo Triacylglycerol Biosynthesis TG(20:2(11Z,14Z)/20:4(8Z,11Z,14Z,17Z)/22:5(4Z,7Z,10Z,13Z,16Z)) (SMP0034733, PW035635)